Vitamin B12 metabolism in Clostridium celatum DSM 1785
Subsystem of AGORA 1.03 Clostridium celatum DSM 1785, a genome-scale metabolic model of Clostridium celatum DSM 1785. It holds 20 reactions and 17 genes.

1. Cobinamide adenyltransferase, EC 2.5.1.17
   ATP + Cobinamide + H+ <=> Adenosyl cobinamide + triphosphate(5-)  (cytosol)
   Genes: g.32222.CDS.1441

2. Adenosyl cobinamide kinase, EC 2.7.1.156
   Adenosyl cobinamide + ATP => Adenosyl cobinamide phosphate + ADP + H+  (cytosol)
   Genes: g.32222.CDS.2921

3. Adenosyl cobinamide phosphate guanyltransferase, EC 2.7.7.62
   Adenosyl cobinamide phosphate + GTP + H+ => Adenosine-GDP-cobinamide + Diphosphate  (cytosol)
   Genes: 545697.3.peg.2277

4. Adenosylcobalamin 5-phosphate synthase, EC 2.7.8.26
   Adenosine-GDP-cobinamide + N1-(alpha-D-ribosyl)-5,6-dimethylbenzimidazole => Adenosylcobalamin + GMP + H+  (cytosol)
   Genes: 545697.3.peg.2278

5. Adenosyl cobinamide kinase (GTP)
   Adenosyl cobinamide + GTP => Adenosyl cobinamide phosphate + GDP + H+  (cytosol)
   Genes: g.32222.CDS.2921

6. NADH cobIIalamin oxidoreductase
   2 Cob(I)alamin + H+ + NAD+ <=> 2 Cob(II)alamin + NADH  (cytosol)
   Genes: g.32222.CDS.579

7. Cob(II)yrinate a,c-diamide synthase (glutamine-hydrolysing)
   2 ATP + Cobyrinate + 2 L-glutamine + H2O => 2 ADP + Cob(II)yrinate a,c diamide + 2 L-glutamate(1-) + H+ + Diphosphate  (cytosol)
   Genes: 545697.3.peg.3112

8. cob(II)yrinic acid a,c-diamide reductase
   2 Cob(II)yrinate a,c diamide + NADH => 2 Cob(I)yrinate a,c diamide + H+ + NAD+  (cytosol)
   Genes: 545697.3.peg.1678

9. cob(I)yrinic acid a,c-diamide adenosyltransferase, EC 2.5.1.17
   ATP + Cob(I)yrinate a,c diamide + H+ => Adenosyl cobyrinate diamide + triphosphate(5-)  (cytosol)
   Genes: 545697.3.peg.1678

10. adenosylcobyric acid synthase (glutamine-hydrolysing), EC 6.3.5.10
   Adenosyl cobyrinate diamide + 4 ATP + 4 L-glutamine + 4 H2O => adenosyl-cobyric acid + 4 ADP + 4 L-glutamate(1-) + 4 H+ + 4 phosphate  (cytosol)
   Genes: 545697.3.peg.2287

11. adenosylcobinamide-phosphate synthase, EC 6.3.1.10
   adenosyl-cobyric acid + 1-Aminopropan-2-ol + ATP => Adenosyl cobinamide + ADP + H+ + phosphate  (cytosol)
   Genes: g.32222.CDS.2356

12. adenosylcobinamide-phosphate synthase, EC 6.3.1.10
   adenosyl-cobyric acid + D-1-Aminopropan-2-ol O-phosphate + ATP => Adenosyl cobinamide phosphate + ADP + H+ + phosphate  (cytosol)
   Genes: 545697.3.peg.2281

13. Hydrogenobyrinate  <=> Hydrogenobyrinate a,c diamide
   2 ATP + 2 L-glutamine + H2O + Hydrogenobyrinate => 2 ADP + 2 L-glutamate(1-) + H+ + Hydrogenobyrinate a,c diamide + Diphosphate  (cytosol)
   Genes: g.32222.CDS.3047

14. alpha-ribazole 5-phosphate phosphatase, EC 3.1.3.73
   N1-(5-Phospho-alpha-D-ribosyl)-5,6-dimethylbenzimidazole + H2O => phosphate + N1-(alpha-D-ribosyl)-5,6-dimethylbenzimidazole  (cytosol)
   Genes: g.32222.CDS.2665

15. sirohydrochlorin cobaltochelatase, irreversible
   Co2+ + sirohydrochlorin => cobalt-precorrin 2 + H+  (cytosol)
   Genes: g.32222.CDS.2889

16. sirohydrochlorin ferrochelatase, EC 4.99.1.4
   Fe2+ + sirohydrochlorin => 3 H+ + Siroheme  (cytosol)
   Genes: g.32222.CDS.2165

17. threonine-phosphate decarboxylase
   H+ + L-Threonine O-3-phosphate => D-1-Aminopropan-2-ol O-phosphate + CO2  (cytosol)
   Genes: g.32222.CDS.2482

18. S adenosyl L methionine uroporphyrinogen III C methyltransferase
   S-Adenosyl-L-methionine + Uroporphyrinogen III <=> S-Adenosyl-L-homocysteine + H+ + Precorrin 1  (cytosol)
   Genes: g.32222.CDS.2010

19. S adenosyl L methionine precorrin 1 C methyltransferase
   S-Adenosyl-L-methionine + Precorrin 1 <=> S-Adenosyl-L-homocysteine + dihydrosirohydrochlorin  (cytosol)
   Genes: g.32222.CDS.2010

20. sirohydrochlorin cobaltochelatase, EC 4.99.1.3
   Co2+ + dihydrosirohydrochlorin => cobalt-precorrin 2 + 3 H+  (cytosol)
   Genes: 545697.3.peg.2962